Pathway: Metabolic pathways - Sphingobacterium sp. B29 (part 7 of 7)
KEGG pathway sphn01100
Organism: Sphingobacterium sp. B29 (Prokaryotes > Bacteria > Bacteroidota > Sphingobacterium)
Genes are placed on KEGG's reference pathway by orthology. The organism may not use every step.

## Further reactions
- sn-Glycerol 3-phosphate <=> Glycerone phosphate. sn-Glycerol 3-phosphate + FAD <=> Glycerone phosphate + FADH2 (R00848, EC 1.1.5.3). Catalysed by glycerol-3-phosphate dehydrogenase: BV902_09825.
- sn-Glycerol 3-phosphate <=> 1-Acyl-sn-glycerol 3-phosphate. Acyl phosphate + sn-Glycerol 3-phosphate <=> 1-Acyl-sn-glycerol 3-phosphate + Orthophosphate (R12241, EC 2.3.1.275). Catalysed by acyl phosphate:glycerol-3-phosphate acyltransferase: BV902_22635.
- 1,2-Diacyl-sn-glycerol <=> Phosphatidate. ATP + 1,2-Diacyl-sn-glycerol <=> ADP + Phosphatidate (R02240, EC 2.7.1.107). Catalysed by diacylglycerol kinase (ATP): BV902_11305; diacylglycerol kinase (ATP): BV902_21730.
- 1,2-Diacyl-sn-glycerol <=> 1,2-Diacyl-3-alpha-D-glucosyl-sn-glycerol. UDP-glucose + 1,2-Diacyl-sn-glycerol <=> UDP + 1,2-Diacyl-3-alpha-D-glucosyl-sn-glycerol (R10850, EC 2.4.1.337). Catalysed by 1,2-diacylglycerol 3-alpha-glucosyltransferase: BV902_02255.
- N-Acetyl-D-glucosamine 6-phosphate <=> D-Glucosamine 6-phosphate. N-Acetyl-D-glucosamine 6-phosphate + H2O <=> D-Glucosamine 6-phosphate + Acetate (R02059, EC 3.5.1.25). Catalysed by N-acetylglucosamine-6-phosphate deacetylase: BV902_26745.
- N-Acetyl-D-glucosamine 6-phosphate <=> N-Acetylmuramic acid 6-phosphate. (R)-Lactate + N-Acetyl-D-glucosamine 6-phosphate <=> N-Acetylmuramic acid 6-phosphate + H2O (R08555, EC 4.2.1.126). Catalysed by N-acetylmuramic acid 6-phosphate etherase: BV902_26670.
- 1-Aminocyclopropane-1-carboxylate <=> 2-Oxobutanoate. 1-Aminocyclopropane-1-carboxylate + H2O <=> 2-Oxobutanoate + Ammonia (R00997, EC 3.5.99.7). Catalysed by 1-aminocyclopropane-1-carboxylate deaminase: BV902_10805.
- Phytic acid <=> D-myo-Inositol 1,2,4,5,6-pentakisphosphate. Phytic acid + H2O <=> D-myo-Inositol 1,2,4,5,6-pentakisphosphate + Orthophosphate (R03371, EC 3.1.3.8). Catalysed by 3-phytase: BV902_15650.
- Lactosylceramide <=> Globotriaosylceramide. H2O + Globotriaosylceramide <=> D-Galactose + Lactosylceramide (R05961, EC 3.2.1.22). Catalysed by alpha-galactosidase: BV902_06600, BV902_22515, BV902_22535.
- Globotriaosylceramide <=> Globoside. H2O + Globoside <=> N-Acetyl-D-galactosamine + Globotriaosylceramide (R05963, EC 3.2.1.52). Catalysed by hexosaminidase: BV902_01715, BV902_02980, BV902_02995, BV902_04540, BV902_04845.
- GM3 <=> GM2. GM2 + H2O <=> GM3 + N-Acetyl-D-galactosamine (R06004, EC 3.2.1.52). Catalysed by hexosaminidase: BV902_01715, BV902_02980, BV902_02995, BV902_04540, BV902_04845.
- 5-Dehydro-4-deoxy-D-glucuronate <=> (4S)-4,6-Dihydroxy-2,5-dioxohexanoate (R04383, EC 5.3.1.17). Catalysed by 4-deoxy-L-threo-5-hexosulose-uronate ketol-isomerase: BV902_01370.
- 4-Deoxy-L-threo-hex-4-enopyranuronate <=> 5-Dehydro-4-deoxy-D-glucuronate (R13196, EC 4.2.99.25). Catalysed by unsaturated pyranuronate lyase: BV902_10070.
- CDP-diacylglycerol + Phosphatidylglycerol <=> Cardiolipin. Phosphatidylglycerol + CDP-diacylglycerol <=> Cardiolipin + CMP (R02030, EC 2.7.8.41). Catalysed by cardiolipin synthase (CMP-forming): BV902_16800.
- D-Glucose 6-phosphate <=> D-Glucose. ATP + D-Glucose <=> ADP + D-Glucose 6-phosphate (R00299, EC 2.7.1.2). Catalysed by glucokinase: BV902_21955.
- D-Glucose 6-phosphate <=> D-Fructose 6-phosphate (R00771, EC 5.3.1.9). Catalysed by glucose-6-phosphate isomerase: BV902_01775.
- D-Glucose 6-phosphate <=> 1D-myo-Inositol 3-phosphate (R07324, EC 5.5.1.4). Catalysed by myo-inositol-1-phosphate synthase: BV902_10745.
- Lactosylceramide <=> Glucosylceramide. Lactosylceramide + H2O <=> Glucosylceramide + D-Galactose (R03355, EC 3.2.1.23). Catalysed by beta-galactosidase: BV902_02905, BV902_02990, BV902_04640, BV902_07585, BV902_10520, BV902_11510, BV902_20400, BV902_21210, BV902_25640, BV902_25715, BV902_25820.
- Lactosylceramide sulfate <=> Gangliotriaosylceramide-II3 sulfate. Gangliotriaosylceramide-II3 sulfate + H2O <=> Lactosylceramide sulfate + N-Acetyl-D-galactosamine (R12963, EC 3.2.1.52). Catalysed by hexosaminidase: BV902_01715, BV902_02980, BV902_02995, BV902_04540, BV902_04845.
- Lactosylceramide <=> Lactosylceramide sulfate. Lactosylceramide sulfate + H2O <=> Lactosylceramide + Sulfate (R12961, EC 3.1.6.8). Catalysed by arylsulfatase A: BV902_11345.
- Glutathione <=> Cys-Gly. Glutathione + H2O <=> Cys-Gly + L-Glutamate (R00494, EC 3.4.19.13). Catalysed by gamma-glutamyltranspeptidase / glutathione hydrolase: BV902_03640, BV902_22715.
- Cys-Gly <=> Glycine + L-Cysteine. Cys-Gly + H2O <=> L-Cysteine + Glycine (R00899, EC 3.4.11.2). Catalysed by aminopeptidase N: BV902_04680.
- Glutathione <=> (5-L-Glutamyl)-L-amino acid. Glutathione + L-Amino acid <=> Cys-Gly + (5-L-Glutamyl)-L-amino acid (R01262, EC 2.3.2.2). Catalysed by gamma-glutamyltranspeptidase / glutathione hydrolase: BV902_03640, BV902_22715.
- R-S-Glutathione <=> R-S-Cysteinylglycine. R-S-Glutathione + H2O <=> R-S-Cysteinylglycine + L-Glutamate (R03916, EC 2.3.2.2). Catalysed by gamma-glutamyltranspeptidase / glutathione hydrolase: BV902_03640, BV902_22715.
- R-S-Cysteinylglycine <=> S-Substituted L-cysteine. R-S-Cysteinylglycine + H2O <=> S-Substituted L-cysteine + Glycine (R04951, EC 3.4.11.2). Catalysed by aminopeptidase N: BV902_04680.
- Glutathione disulfide <=> Glutathione. Hydrogen peroxide + 2 Glutathione <=> Glutathione disulfide + 2 H2O (R00274, EC 1.11.1.9). Catalysed by glutathione peroxidase: BV902_11885, BV902_14915, BV902_23365.
- L-Fucose <=> L-Fucono-1,5-lactone. L-Fucose + NAD+ <=> L-Fucono-1,5-lactone + NADH + H+ (R08926, EC 1.1.1.122). Catalysed by D-threo-aldose 1-dehydrogenase: BV902_21720.
- L-Fucono-1,5-lactone <=> L-Fuconate. L-Fucono-1,5-lactone + H2O <=> L-Fuconate (R10689, EC 3.1.1.120). Catalysed by L-fucono-1,5-lactonase: BV902_22835.
- Nitroalkane <=> Nitrite. Ethylnitronate + Oxygen + Reduced FMN <=> Acetaldehyde + Nitrite + FMN + H2O (R00025, EC 1.13.12.16). Catalysed by nitronate monooxygenase: BV902_15575.
- Peptide <=> L-Proline. Peptide + H2O <=> L-Proline + Peptide (R00135, EC 3.4.11.5). Catalysed by proline iminopeptidase: BV902_16450, BV902_18010.
- 4-Hydroxy-2-oxoglutarate <=> Glyoxylate. 4-Hydroxy-2-oxoglutarate <=> Pyruvate + Glyoxylate (R00470, EC 4.1.3.42). Catalysed by 2-dehydro-3-deoxyphosphogluconate aldolase / (4S)-4-hydroxy-2-oxoglutarate aldolase: BV902_00270.
- L-Asparagine <=> L-Aspartate. ATP + L-Aspartate + Ammonia <=> AMP + Diphosphate + L-Asparagine (R00483, EC 6.3.1.1). Catalysed by aspartate--ammonia ligase: BV902_19770.
- L-Asparagine <=> L-Aspartate. L-Asparagine + H2O <=> L-Aspartate + Ammonia (R00485, EC 3.5.1.1). Catalysed by L-asparaginase: BV902_24910; L-asparaginase / beta-aspartyl-peptidase: BV902_03335.
- L-Asparagine <=> L-Aspartate. ATP + L-Aspartate + L-Glutamine + H2O <=> AMP + Diphosphate + L-Asparagine + L-Glutamate (R00578, EC 6.3.5.4). Catalysed by asparagine synthase (glutamine-hydrolysing): asnB (BV902_24085).
- ITP <=> IMP. ITP + H2O <=> IMP + Diphosphate (R00720, EC 3.6.1.66). Catalysed by XTP/dITP diphosphohydrolase: BV902_05390.
- ITP <=> IDP. ATP + IDP <=> ADP + ITP (R00722, EC 2.7.4.6). Catalysed by nucleoside-diphosphate kinase: BV902_27015.
- Ethanol <=> Acetaldehyde. Ethanol + NADP+ <=> Acetaldehyde + NADPH + H+ (R00746, EC 1.1.1.2). Catalysed by alcohol dehydrogenase (NADP+): BV902_16125, BV902_18430.
- Ethanol <=> Acetaldehyde. Ethanol + NAD+ <=> Acetaldehyde + NADH + H+ (R00754, EC 1.1.1.1). Catalysed by alcohol dehydrogenase, propanol-preferring: BV902_22040.
- Dolichyl phosphate D-mannose <=> GDP-mannose + Dolichyl phosphate. GDP-mannose + Dolichyl phosphate <=> GDP + Dolichyl phosphate D-mannose (R01009, EC 2.4.1.83). Catalysed by dolichol-phosphate mannosyltransferase: BV902_14730.
- ADP-ribose <=> D-Ribose 5-phosphate. ADP-ribose + H2O <=> AMP + D-Ribose 5-phosphate (R01054, EC 3.6.1.13, 3.6.1.-). Catalysed by ADP-ribose diphosphatase: BV902_01560.
- O-Acetyl-L-homoserine <=> L-Homocysteine. O-Acetyl-L-homoserine + Hydrogen sulfide <=> L-Homocysteine + Acetate (R01287, EC 2.5.1.49). Catalysed by O-acetylhomoserine (thiol)-lyase: BV902_18340.
- 2-Oxosuccinamate <=> Oxaloacetate. 2-Oxosuccinamate + H2O <=> Oxaloacetate + Ammonia (R00348, EC 3.5.1.3). Catalysed by omega-amidase: BV902_25240.
- D-Xylose <=> D-Xylulose (R01432, EC 5.3.1.5). Catalysed by xylose isomerase: BV902_22725.
- Deoxycytidine <=> dCMP. dCMP + H2O <=> Deoxycytidine + Orthophosphate (R01664, EC 3.1.3.5). Catalysed by 5'-nucleotidase: BV902_15225; 5'/3'-nucleotidase: BV902_01375, BV902_21725.
- Deoxycytidine <=> dCMP. ATP + Deoxycytidine <=> ADP + dCMP (R01666, EC 2.7.1.74). Catalysed by deoxyadenosine/deoxycytidine kinase: BV902_11595.
- Pyridoxal <=> Pyridoxamine. Pyridoxamine + H2O + Oxygen <=> Pyridoxal + Ammonia + Hydrogen peroxide (R01710, EC 1.4.3.5). Catalysed by pyridoxamine 5'-phosphate oxidase: BV902_14715.
- Pyridoxal <=> Pyridoxine. Pyridoxine + Oxygen <=> Pyridoxal + Hydrogen peroxide (R01711, EC 1.4.3.5). Catalysed by pyridoxamine 5'-phosphate oxidase: BV902_14715.
- (R)-S-Lactoylglutathione <=> (R)-Lactate. (R)-S-Lactoylglutathione + H2O <=> Glutathione + (R)-Lactate (R01736, EC 3.1.2.6). Catalysed by hydroxyacylglutathione hydrolase: BV902_00690, BV902_03470, BV902_13635.
- O-Acetyl-L-homoserine <=> L-Homoserine. Acetyl-CoA + L-Homoserine <=> CoA + O-Acetyl-L-homoserine (R01776, EC 2.3.1.31). Catalysed by homoserine O-acetyltransferase/O-succinyltransferase: BV902_18345; homoserine O-succinyltransferase/O-acetyltransferase: BV902_15245.
- O-Acetyl-L-homoserine <=> L-Homocysteine. O-Acetyl-L-homoserine + Thiosulfate + Thioredoxin + H+ <=> L-Homocysteine + Sulfite + Thioredoxin disulfide + Acetate (R02026). Catalysed by O-acetylhomoserine (thiol)-lyase: BV902_18340.
- Imidazole-4-acetaldehyde <=> Imidazole-4-acetate. Imidazole-4-acetaldehyde + NAD+ + H2O <=> Imidazole-4-acetate + NADH + H+ (R04065, EC 1.2.1.3). Catalysed by aldehyde dehydrogenase (NAD+): BV902_16980.
- Nicotinamide-beta-riboside <=> Nicotinamide. Nicotinamide-beta-riboside + Orthophosphate <=> Nicotinamide + alpha-D-Ribose 1-phosphate (R02294, EC 2.4.2.1). Catalysed by purine-nucleoside phosphorylase: BV902_26660.
- Nicotinamide-beta-riboside <=> Nicotinamide D-ribonucleotide. Nicotinamide D-ribonucleotide + H2O <=> Nicotinamide-beta-riboside + Orthophosphate (R02323, EC 3.1.3.5). Catalysed by 5'-nucleotidase: BV902_15225; 5'/3'-nucleotidase: BV902_01375, BV902_21725.
- Nicotinamide D-ribonucleotide <=> NAD+. ATP + Nicotinamide D-ribonucleotide <=> Diphosphate + NAD+ (R00137, EC 2.7.7.18). Catalysed by nicotinate-nucleotide adenylyltransferase: BV902_01345.
- Nicotinamide D-ribonucleotide <=> Nicotinamide. Nicotinamide D-ribonucleotide + Diphosphate <=> Nicotinamide + 5-Phospho-alpha-D-ribose 1-diphosphate (R01271, EC 2.4.2.12). Catalysed by nicotinamide phosphoribosyltransferase: BV902_10670.
- Nicotinamide D-ribonucleotide <=> Nicotinate D-ribonucleotide. Nicotinamide D-ribonucleotide + H2O <=> Nicotinate D-ribonucleotide + Ammonia (R02322, EC 3.5.1.42). Catalysed by nicotinamide-nucleotide amidase: BV902_12485.
- L-Rhamnose <=> L-Rhamnulose (R02437, EC 5.3.1.14). Catalysed by L-rhamnose isomerase / sugar isomerase: BV902_25600.
- 2,4-Diketo-3-deoxy-L-fuconate <=> (S)-Lactate. 2,4-Diketo-3-deoxy-L-fuconate + H2O <=> (S)-Lactate + Pyruvate (R10691, EC 3.7.1.26). Catalysed by 2,4-didehydro-3-deoxy-L-rhamnonate hydrolase: BV902_16425, BV902_22840.
- Deoxyuridine <=> dUMP. ATP + Deoxyuridine <=> ADP + dUMP (R02099, EC 2.7.1.21). Catalysed by thymidine kinase: BV902_09560.
- Deoxyuridine <=> dUMP. dUMP + H2O <=> Deoxyuridine + Orthophosphate (R02102, EC 3.1.3.5). Catalysed by 5'-nucleotidase: BV902_15225; 5'/3'-nucleotidase: BV902_01375, BV902_21725.
- Deoxyuridine <=> Uracil. Deoxyuridine + Orthophosphate <=> Uracil + 2-Deoxy-D-ribose 1-phosphate (R02484, EC 2.4.2.3, 2.4.2.1). Catalysed by uridine phosphorylase: BV902_23280; purine-nucleoside phosphorylase: BV902_26660.
- (R)-Lactaldehyde <=> Methylglyoxal. (R)-Lactaldehyde + NAD+ <=> Methylglyoxal + NADH + H+ (R02527, EC 1.1.1.79). Catalysed by glyoxylate/hydroxypyruvate reductase: BV902_22095.
- (R)-S-Lactoylglutathione <=> Methylglyoxal. (R)-S-Lactoylglutathione <=> Glutathione + Methylglyoxal (R02530, EC 4.4.1.5). Catalysed by lactoylglutathione lyase: BV902_08440, BV902_12445, BV902_22380.
- beta-D-Fructose 6-phosphate <=> alpha-D-Glucose 6-phosphate. alpha-D-Glucose 6-phosphate <=> beta-D-Fructose 6-phosphate (R02740, EC 5.3.1.9). Catalysed by glucose-6-phosphate isomerase: BV902_01775.
- 3-Oxoacyl-[acyl-carrier protein] <=> (3R)-3-Hydroxyacyl-[acyl-carrier protein]. (3R)-3-Hydroxyacyl-[acyl-carrier protein] + NADP+ <=> 3-Oxoacyl-[acyl-carrier protein] + NADPH + H+ (R02767, EC 1.1.1.100). Catalysed by 3-oxoacyl-[acyl-carrier protein] reductase: BV902_10850, BV902_11040, BV902_24020.
- (3R)-3-Hydroxyacyl-[acyl-carrier protein] <=> trans-2,3-Dehydroacyl-[acyl-carrier protein]. (3R)-3-Hydroxyacyl-[acyl-carrier protein] <=> trans-2,3-Dehydroacyl-[acyl-carrier protein] + H2O (R10208, EC 4.2.1.59). Catalysed by 3-hydroxyacyl-[acyl-carrier-protein] dehydratase: BV902_10970, BV902_11680; UDP-3-O-[3-hydroxymyristoyl] N-acetylglucosamine deacetylase / 3-hydroxyacyl-[acyl-carrier-protein] dehydratase: BV902_03400.
- UDP-N-acetylmuramoyl-L-alanine <=> UDP-N-acetylmuramoyl-L-alanyl-D-glutamate. ATP + UDP-N-acetylmuramoyl-L-alanine + D-Glutamate <=> ADP + Orthophosphate + UDP-N-acetylmuramoyl-L-alanyl-D-glutamate (R02783, EC 6.3.2.9). Catalysed by UDP-N-acetylmuramoylalanine--D-glutamate ligase: BV902_06830.
- UDP-N-acetylmuramoyl-L-alanyl-gamma-D-glutamyl-L-lysine <=> UDPMurNAc(oyl-L-Ala-D-gamma-Glu-L-Lys-D-Ala-D-Ala). ATP + UDP-N-acetylmuramoyl-L-alanyl-gamma-D-glutamyl-L-lysine + D-Alanyl-D-alanine <=> ADP + Orthophosphate + UDPMurNAc(oyl-L-Ala-D-gamma-Glu-L-Lys-D-Ala-D-Ala) (R04573, EC 6.3.2.10). Catalysed by Alr-MurF fusion protein: BV902_23475; UDP-N-acetylmuramoyl-tripeptide--D-alanyl-D-alanine ligase: BV902_00225.
- UDPMurNAc(oyl-L-Ala-D-gamma-Glu-L-Lys-D-Ala-D-Ala) <=> MurAc(oyl-L-Ala-D-gamma-Glu-L-Lys-D-Ala-D-Ala)-diphospho-undecaprenol. UDPMurNAc(oyl-L-Ala-D-gamma-Glu-L-Lys-D-Ala-D-Ala) + di-trans,poly-cis-Undecaprenyl phosphate <=> UMP + MurAc(oyl-L-Ala-D-gamma-Glu-L-Lys-D-Ala-D-Ala)-diphospho-undecaprenol (R05629, EC 2.7.8.13). Catalysed by phospho-N-acetylmuramoyl-pentapeptide-transferase: BV902_06825.
- MurAc(oyl-L-Ala-D-gamma-Glu-L-Lys-D-Ala-D-Ala)-diphospho-undecaprenol <=> Undecaprenyl-diphospho-N-acetylmuramoyl-(N-acetylglucosamine)-L-alanyl-gamma-D-glutamyl-L-lysyl-D-alanyl-D-alanine. MurAc(oyl-L-Ala-D-gamma-Glu-L-Lys-D-Ala-D-Ala)-diphospho-undecaprenol + UDP-N-acetyl-alpha-D-glucosamine <=> Undecaprenyl-diphospho-N-acetylmuramoyl-(N-acetylglucosamine)-L-alanyl-gamma-D-glutamyl-L-lysyl-D-alanyl-D-alanine + UDP (R05662, EC 2.4.1.227). Catalysed by UDP-N-acetylglucosamine--N-acetylmuramyl-(pentapeptide) pyrophosphoryl-undecaprenol N-acetylglucosamine transferase: BV902_06840.
- XTP <=> Xanthosine 5'-phosphate. XTP + H2O <=> Xanthosine 5'-phosphate + Diphosphate (R02720, EC 3.6.1.66). Catalysed by XTP/dITP diphosphohydrolase: BV902_05390.
- Pantetheine <=> Pantetheine 4'-phosphate. ATP + Pantetheine <=> ADP + Pantetheine 4'-phosphate (R02971, EC 2.7.1.33). Catalysed by type I pantothenate kinase: BV902_15815.
- UDP-N-acetylmuramoyl-L-alanine <=> UDP-N-acetylmuramate. ATP + UDP-N-acetylmuramate + L-Alanine <=> ADP + Orthophosphate + UDP-N-acetylmuramoyl-L-alanine (R03193, EC 6.3.2.8). Catalysed by UDP-N-acetylmuramate--alanine ligase: BV902_06845.
- 4-Trimethylammoniobutanal <=> 4-Trimethylammoniobutanoate. 4-Trimethylammoniobutanal + NAD+ + H2O <=> 4-Trimethylammoniobutanoate + NADH + H+ (R03283, EC 1.2.1.3). Catalysed by aldehyde dehydrogenase (NAD+): BV902_16980.
- 3'-AMP <=> Adenosine. 3'-AMP + H2O <=> Adenosine + Orthophosphate (R01562, EC 3.1.3.6). Catalysed by 5'/3'-nucleotidase: BV902_01375, BV902_21725.
- 3'-UMP <=> Uridine. 3'-UMP + H2O <=> Uridine + Orthophosphate (R01877, EC 3.1.3.6). Catalysed by 5'/3'-nucleotidase: BV902_01375, BV902_21725.
- Carbamate <=> Carbamoyl phosphate. ATP + Carbamate <=> ADP + Carbamoyl phosphate (R01395, EC 6.3.5.5). Catalysed by carbamoyl-phosphate synthase large subunit: BV902_04535; carbamoyl-phosphate synthase small subunit: BV902_19670.
- D-Allose 6-phosphate <=> D-Allulose 6-phosphate (R09030, EC 5.3.1.6). Catalysed by ribose 5-phosphate isomerase B: BV902_05810.
- Glutaminyl-tRNA <=> L-Glutamine. ATP + L-Glutamine + tRNA(Gln) <=> AMP + Diphosphate + Glutaminyl-tRNA (R03652, EC 6.1.1.18). Catalysed by glutaminyl-tRNA synthetase: BV902_26425.
- 2-Dehydro-3-deoxy-L-fuconate <=> L-Fuconate. L-Fuconate <=> 2-Dehydro-3-deoxy-L-fuconate + H2O (R03688, EC 4.2.1.68). Catalysed by L-fuconate dehydratase: BV902_14510.
- Phylloquinone <=> Phylloquinol. Phylloquinone + NADH + H+ <=> Phylloquinol + NAD+ (R03816, EC 1.6.5.2). Catalysed by NAD(P)H dehydrogenase (quinone): BV902_07145, BV902_17960.
- 3'-CMP <=> Cytidine. 3'-CMP + H2O <=> Cytidine + Orthophosphate (R02370, EC 3.1.3.6). Catalysed by 5'/3'-nucleotidase: BV902_01375, BV902_21725.
- 3-Hydroxyisovaleryl-CoA <=> 3-Methylcrotonyl-CoA. 3-Hydroxyisovaleryl-CoA <=> 3-Methylcrotonyl-CoA + H2O (R04137, EC 4.2.1.17). Catalysed by 3-hydroxyacyl-CoA dehydrogenase / enoyl-CoA hydratase / 3-hydroxybutyryl-CoA epimerase: BV902_18265.
- Globoside <=> alpha-D-Galactosyl-(1->4)-beta-D-galactosyl-(1->4)-beta-D-glucosyl-(1<->1)-ceramide. alpha-D-Galactosyl-(1->4)-beta-D-galactosyl-(1->4)-beta-D-glucosyl-(1<->1)-ceramide + N-Acetyl-D-galactosamine <=> Globoside + H2O (R04184, EC 3.2.1.52). Catalysed by hexosaminidase: BV902_01715, BV902_02980, BV902_02995, BV902_04540, BV902_04845.
- alpha-D-Galactosyl-(1->4)-beta-D-galactosyl-(1->4)-beta-D-glucosyl-(1<->1)-ceramide <=> Lactosylceramide. alpha-D-Galactosyl-(1->4)-beta-D-galactosyl-(1->4)-beta-D-glucosyl-(1<->1)-ceramide + H2O <=> D-Galactose + Lactosylceramide (R03618, EC 3.2.1.22). Catalysed by alpha-galactosidase: BV902_06600, BV902_22515, BV902_22535.
- (2S,3S)-3-Hydroxy-2-methylbutanoyl-CoA <=> 2-Methylacetoacetyl-CoA. (2S,3S)-3-Hydroxy-2-methylbutanoyl-CoA + NAD+ <=> 2-Methylacetoacetyl-CoA + NADH + H+ (R04203, EC 1.1.1.35). Catalysed by 3-hydroxyacyl-CoA dehydrogenase: BV902_22405; 3-hydroxyacyl-CoA dehydrogenase / enoyl-CoA hydratase / 3-hydroxybutyryl-CoA epimerase: BV902_18265.
- (2S,3S)-3-Hydroxy-2-methylbutanoyl-CoA <=> 2-Methylbut-2-enoyl-CoA. (2S,3S)-3-Hydroxy-2-methylbutanoyl-CoA <=> 2-Methylbut-2-enoyl-CoA + H2O (R04204, EC 4.2.1.17). Catalysed by 3-hydroxyacyl-CoA dehydrogenase / enoyl-CoA hydratase / 3-hydroxybutyryl-CoA epimerase: BV902_18265.
- O-1-Alk-1-enyl-2-acyl-sn-glycero-3-phosphoethanolamine <=> 1-Alkenyl-2-acylglycerol. O-1-Alk-1-enyl-2-acyl-sn-glycero-3-phosphoethanolamine + H2O <=> 1-Alkenyl-2-acylglycerol + Ethanolamine phosphate (R07381, EC 3.1.4.3). Catalysed by phospholipase C: BV902_03080, BV902_05540, BV902_20145, BV902_23965.
- N-Acetyl-D-galactosaminyl-(N-acetylneuraminyl)-D-galactosyl-D-glucosylceramide <=> GM3. N-Acetyl-D-galactosaminyl-(N-acetylneuraminyl)-D-galactosyl-D-glucosylceramide + H2O <=> GM3 + N-Acetyl-D-galactosamine (R04586, EC 3.2.1.52). Catalysed by hexosaminidase: BV902_01715, BV902_02980, BV902_02995, BV902_04540, BV902_04845.
- GM3 <=> Lactosylceramide. Lactosylceramide + N-Acetylneuraminate <=> GM3 + H2O (R03491, EC 3.2.1.18). Catalysed by sialidase-1: BV902_06650.
- 5-Hydroxyindoleacetaldehyde <=> 5-Hydroxyindoleacetate. 5-Hydroxyindoleacetaldehyde + NAD+ + H2O <=> 5-Hydroxyindoleacetate + H+ + NADH (R04903, EC 1.2.1.3). Catalysed by aldehyde dehydrogenase (NAD+): BV902_16980.
- L-Selenocystathionine <=> Selenohomocysteine. L-Selenocystathionine + H2O <=> Selenohomocysteine + Ammonia + Pyruvate (R04941, EC 4.4.1.13). Catalysed by cysteine-S-conjugate beta-lyase: BV902_11310.
- Selenohomocysteine <=> L-Selenomethionine. Selenohomocysteine + 5-Methyltetrahydropteroyltri-L-glutamate <=> L-Selenomethionine + Tetrahydropteroyltri-L-glutamate (R09365, EC 2.1.1.14). Catalysed by 5-methyltetrahydropteroyltriglutamate--homocysteine methyltransferase: BV902_03825.
- L-Selenomethionine <=> Methaneselenol. L-Selenomethionine + H2O <=> Methaneselenol + Ammonia + 2-Oxobutanoate (R04770, EC 4.4.1.11). Catalysed by methionine-gamma-lyase: BV902_16165.
- L-Selenomethionine <=> Selenomethionyl-tRNA(Met). ATP + L-Selenomethionine + tRNA(Met) <=> AMP + Diphosphate + Selenomethionyl-tRNA(Met) (R04773, EC 6.1.1.10). Catalysed by methionyl-tRNA synthetase: BV902_01840.
- GA2 <=> Lactosylceramide. GA2 + H2O <=> Lactosylceramide + N-Acetyl-D-galactosamine (R03492, EC 3.2.1.52). Catalysed by hexosaminidase: BV902_01715, BV902_02980, BV902_02995, BV902_04540, BV902_04845.
- Guanosine 3'-phosphate <=> Guanosine. Guanosine 3'-phosphate + H2O <=> Guanosine + Orthophosphate (R02148, EC 3.1.3.6). Catalysed by 5'/3'-nucleotidase: BV902_01375, BV902_21725.
- trans-3-Chloroacrylic acid <=> trans-3-Chloroallyl aldehyde. trans-3-Chloroallyl aldehyde + H2O <=> trans-3-Chloroacrylic acid + 2 H+ (R05237, EC 1.2.1.3). Catalysed by aldehyde dehydrogenase (NAD+): BV902_16980.
- trans-3-Chloroallyl aldehyde <=> trans-3-Chloro-2-propene-1-ol. trans-3-Chloro-2-propene-1-ol + NAD+ <=> trans-3-Chloroallyl aldehyde + NADH + H+ (R05233, EC 1.1.1.1). Catalysed by alcohol dehydrogenase, propanol-preferring: BV902_22040.
- cis-3-Chloroacrylic acid <=> cis-3-Chloroallyl aldehyde. cis-3-Chloroallyl aldehyde + H2O <=> cis-3-Chloroacrylic acid + 2 H+ (R05238, EC 1.2.1.3). Catalysed by aldehyde dehydrogenase (NAD+): BV902_16980.
- cis-3-Chloroallyl aldehyde <=> cis-3-Chloro-2-propene-1-ol. cis-3-Chloro-2-propene-1-ol + NAD+ <=> cis-3-Chloroallyl aldehyde + NADH + H+ (R05234, EC 1.1.1.1). Catalysed by alcohol dehydrogenase, propanol-preferring: BV902_22040.
- Chloroacetic acid <=> Chloroacetaldehyde. Chloroacetaldehyde + NAD+ + H2O <=> Chloroacetic acid + NADH + H+ (R05286, EC 1.2.1.3). Catalysed by aldehyde dehydrogenase (NAD+): BV902_16980.
- L-Allothreonine <=> Glycine. L-Allothreonine <=> Glycine + Acetaldehyde (R06171, EC 4.1.2.48). Catalysed by threonine aldolase: BV902_15555.
- (6Z,9Z,12Z)-Octadecatrienoic acid <=> Linoleate. Linoleate + 2 Reduced ferredoxin + Oxygen + 2 H+ <=> (6Z,9Z,12Z)-Octadecatrienoic acid + 2 Oxidized ferredoxin + 2 H2O (R07063, EC 1.14.19.46). Catalysed by sn-1 linoleoyl-lipid 6-desaturase: BV902_16925.
- (R)-Lipoate <=> Lipoyl-AMP. ATP + (R)-Lipoate <=> Diphosphate + Lipoyl-AMP (R07770, EC 6.3.1.20). Catalysed by lipoate---protein ligase: BV902_10025.
- 1D-chiro-Inositol <=> 1-Keto-D-chiro-inositol. 1D-chiro-Inositol + NAD+ <=> 1-Keto-D-chiro-inositol + NADH + H+ (R09951, EC 1.1.1.369). Catalysed by myo-inositol 2-dehydrogenase / D-chiro-inositol 1-dehydrogenase: BV902_16610.
- Linamarin <=> Acetone cyanohydrin. Linamarin + H2O <=> Acetone cyanohydrin + beta-D-Glucose (R10040, EC 3.2.1.21). Catalysed by beta-glucosidase: BV902_05065, BV902_13820, BV902_24345; beta-glucosidase: BV902_15530.
- L-Allothreonine <=> L-2-Amino-3-oxobutanoic acid. L-Allothreonine + NADP+ <=> L-2-Amino-3-oxobutanoic acid + NADPH + H+ (R10851, EC 1.1.1.381). Catalysed by 3-hydroxy acid dehydrogenase / malonic semialdehyde reductase: BV902_19210.
- (S)-2-Aminobutanoate <=> 2-Oxobutanoate. (S)-2-Aminobutanoate + 2-Oxoglutarate <=> 2-Oxobutanoate + L-Glutamate (R10991, EC 2.6.1.42). Catalysed by branched-chain amino acid aminotransferase: BV902_10815, BV902_25300, BV902_25915.
- gamma-L-Glutamyl-L-2-aminobutyrate <=> Ophthalmate. ATP + gamma-L-Glutamyl-L-2-aminobutyrate + Glycine <=> ADP + Orthophosphate + Ophthalmate (R10994, EC 6.3.2.3). Catalysed by glutathione synthase: BV902_10020.
- (R)-Lipoate <=> Enzyme N6-(lipoyl)lysine. ATP + (R)-Lipoate + [Lipoyl-carrier protein]-L-lysine <=> Protein N6-(lipoyl)lysine + AMP + Diphosphate (R11143, EC 6.3.1.20). Catalysed by lipoate---protein ligase: BV902_10025.
- H. pylori KDO2-lipid IVA <=> Stearoyl-KDO2-lipid IVA. Octadecanoyl-[acyl-carrier protein] + H. pylori KDO2-lipid IVA <=> Stearoyl-KDO2-lipid IVA + Acyl-carrier protein (R12193, EC 2.3.1.-). Catalysed by Kdo2-lipid IVA lauroyltransferase/acyltransferase: BV902_23405.
- Acyl-[acyl-carrier protein] <=> Acyl phosphate. Acyl-[acyl-carrier protein] + Orthophosphate <=> Acyl phosphate + Acyl-carrier protein (R12240, EC 2.3.1.274). Catalysed by phosphate acyltransferase: BV902_05835.
- (R)-Lipoate <=> Lipoylprotein. ATP + (R)-Lipoate + Glycine cleavage system H <=> Lipoylprotein + AMP + Diphosphate (R12433, EC 6.3.1.20). Catalysed by lipoate---protein ligase: BV902_10025.
- Dihydrolipoate <=> Dihydrolipoyl-AMP. ATP + Dihydrolipoate <=> Dihydrolipoyl-AMP + Diphosphate (R12434). Catalysed by lipoate---protein ligase: BV902_10025.
- Daidzin <=> Daidzein. Daidzin + H2O <=> Daidzein + beta-D-Glucose (R13051, EC 3.2.1.21). Catalysed by beta-glucosidase: BV902_05065, BV902_13820, BV902_24345; beta-glucosidase: BV902_15530.
- beta-L-Fucopyranose <=> L-Fucono-1,5-lactone. beta-L-Fucopyranose + NADP+ <=> L-Fucono-1,5-lactone + NADPH + H+ (R13105, EC 1.1.1.435). Catalysed by L-fucose dehydrogenase: BV902_22830.
- Acyl-[acyl-carrier protein] + Malonyl-[acyl-carrier protein] <=> 3-Oxoacyl-[acyl-carrier protein] + CO2 + Acyl-carrier protein (R02768, EC 2.3.1.179, 2.3.1.41). Catalysed by 3-oxoacyl-[acyl-carrier-protein] synthase I: BV902_11035, BV902_11685; 3-oxoacyl-[acyl-carrier-protein] synthase II: BV902_03860, BV902_10410.

## Other genes on the map
- BV902_24595: F0F1 ATP synthase subunit alpha [K02111; EC 7.1.2.2, 7.2.2.1]
- BV902_25905: F0F1 ATP synthase subunit beta [K02112; EC 7.1.2.2, 7.2.2.1]
- BV902_25910: ATP synthase F1 subunit epsilon [K02114]
- BV902_24590: ATP synthase F1 subunit gamma [K02115]
- BV902_05190: cytochrome c oxidase subunit I [K02274; EC 7.1.1.9]
- BV902_05185: hypothetical protein [K02275; EC 7.1.1.9]
- BV902_05205: heme-copper oxidase subunit III [K02276; EC 7.1.1.9]
- BV902_05210: cytochrome oxidase subunit III [K02276; EC 7.1.1.9]
- BV902_05215: caa(3)-type oxidase [K02277; EC 7.1.1.9]
- BV902_01705: glucosamine-6-phosphate deaminase [K02564; EC 3.5.99.6]
- BV902_06815: cell division protein [K03587; EC 3.4.16.4]
- BV902_05235: monofunctional biosynthetic peptidoglycan transglycosylase [K03814; EC 2.4.99.28]
- BV902_23250: FAD-dependent oxidoreductase [K03885; EC 1.6.5.9]
- BV902_19545: transglycosylase [K05366; EC 2.4.99.28, 3.4.16.4]
- BV902_25525: peptidase [K05366; EC 2.4.99.28, 3.4.16.4]
- BV902_04860: D-alanyl-D-alanine carboxypeptidase/D-alanyl-D-alanine-endopeptidase [K07259; EC 3.4.16.4, 3.4.21.-]
- BV902_23665: peptidase S13 [K07259; EC 3.4.16.4, 3.4.21.-]
- BV902_01680: beta-N-acetylglucosaminidase [K21469; EC 3.4.16.4]

## Modules complete in this genome
- Lysine biosynthesis, DAP aminotransferase pathway, aspartate => lysine (M00527)
- Valine/isoleucine biosynthesis, pyruvate => valine / 2-oxobutanoate => isoleucine (M00019)
- Serine biosynthesis, glycerate-3P => serine (M00020)
- Cysteine biosynthesis, serine => cysteine (M00021)
- Tryptophan biosynthesis, chorismate => tryptophan (M00023)
- Riboflavin biosynthesis, plants and bacteria, GTP => riboflavin/FMN/FAD (M00125)
- C10-C20 isoprenoid biosynthesis, bacteria (M00364)
- Histidine biosynthesis, PRPP => histidine (M00026)
- De novo purine biosynthesis, PRPP + glutamine => IMP (M00048)
- Adenine ribonucleotide biosynthesis, IMP => ADP,ATP (M00049)
- Guanine ribonucleotide biosynthesis, IMP => GDP,GTP (M00050)
- Pyrimidine ribonucleotide biosynthesis, UMP => UDP/UTP,CDP/CTP (M00052)
- Deoxyribonucleotide biosynthesis, ADP/GDP/CDP/UDP => dATP/dGTP/dCTP/dUTP (M00053)
- beta-Oxidation, acyl-CoA synthesis (M00086)
- CMP-KDO biosynthesis, ribulose-5P => CMP-KDO (M00063)
- Histidine degradation, histidine => N-formiminoglutamate => glutamate (M00045)
- NADH:quinone oxidoreductase, prokaryotes (M00144)
- Citrate cycle, first carbon oxidation, oxaloacetate => 2-oxoglutarate (M00010)
- Citrate cycle, second carbon oxidation, 2-oxoglutarate => oxaloacetate (M00011)
- Glycolysis, core module involving three-carbon compounds (M00002)
- Gluconeogenesis, oxaloacetate => fructose-6P (M00003)
- Pentose phosphate pathway (Pentose phosphate cycle) (M00004)
- PRPP biosynthesis, ribose-5P => PRPP (M00005)
- Pentose phosphate pathway, oxidative phase, glucose-6P => ribulose-5P (M00006)
- Glycolysis (Embden-Meyerhof pathway), glucose => pyruvate (M00001)
- NAD biosynthesis, aspartate => quinolinate => NAD (M00115)
- Pantothenate biosynthesis, valine/L-aspartate => pantothenate (M00119)
- Pentose phosphate pathway, non-oxidative phase, fructose-6P => ribose-5P (M00007)
- Citrate cycle (TCA cycle, Krebs cycle) (M00009)
- Proline biosynthesis, glutamate => proline (M00015)
- Coenzyme A biosynthesis, pantothenate => CoA (M00120)
- Heme biosynthesis, plants and bacteria, glutamate => heme (M00121)
- Biotin biosynthesis, pimeloyl-ACP/CoA => biotin (M00123)
- C5 isoprenoid biosynthesis, non-mevalonate pathway (M00096)
- Lycopene biosynthesis, geranylgeranyl-PP => lycopene (M00097)
- Cytochrome c oxidase, prokaryotes (M00155)
- Glycine cleavage system (M00621)
- Galactose degradation, Leloir pathway, galactose => alpha-D-glucose-1P (M00632)
- UDP-Gal biosynthesis, Gal => UDP-Gal (M00554)
- Isoleucine biosynthesis, threonine => 2-oxobutanoate => isoleucine (M00570)
- Galacturonate degradation, bacteria, galacturonate => pyruvate + glyceraldehyde-3P (M00631)
- F-type ATPase, prokaryotes and chloroplasts (M00157)
- Leucine biosynthesis, 2-oxoisovalerate => 2-oxoisocaproate (M00432)
- Fatty acid biosynthesis, initiation (M00082)
- Fatty acid biosynthesis, elongation (M00083)
- CAM (Crassulacean acid metabolism), dark (M00168)
- Phosphatidylethanolamine (PE) biosynthesis, PA => PS => PE (M00093)
- dTDP-L-Rha biosynthesis, Glc-1P => dTDP-L-Rha (M00793)
- Glycogen biosynthesis, glucose-1P => glycogen/starch (M00854)
- Lipoic acid biosynthesis, plants and bacteria, octanoyl-ACP => dihydrolipoyl-E2/H (M00881)
- Proline degradation, proline => glutamate (M00970)
- Proline metabolism (M00972)
- Thiamine salvage pathway, HMP/HET => TMP (M00899)
- Menaquinone biosynthesis, futalosine pathway (M00930)
- GDP-L-Fuc biosynthesis, GDP-Man => GDP-L-Fuc (M01016)
- Methylcitrate cycle (M00982)
- GDP-Man biosynthesis, Fru-6P => GDP-Man (M01000)

## Related pathways
- Glycolysis / Gluconeogenesis; Citrate cycle (TCA cycle); Pentose phosphate pathway; Pentose and glucuronate interconversions; Fructose and mannose metabolism; Galactose metabolism; Ascorbate and aldarate metabolism; Fatty acid biosynthesis; Fatty acid elongation; Fatty acid degradation; Ubiquinone and other terpenoid-quinone biosynthesis; Oxidative phosphorylation; Arginine biosynthesis; Purine metabolism; Pyrimidine metabolism; Alanine, aspartate and glutamate metabolism; Glycine, serine and threonine metabolism; Monobactam biosynthesis; Cysteine and methionine metabolism; Valine, leucine and isoleucine degradation; Valine, leucine and isoleucine biosynthesis; Lysine biosynthesis; Lysine degradation; Arginine and proline metabolism; Carbapenem biosynthesis; Histidine metabolism; Tyrosine metabolism; Phenylalanine metabolism; Benzoate degradation; Tryptophan metabolism; Phenylalanine, tyrosine and tryptophan biosynthesis; Novobiocin biosynthesis; beta-Alanine metabolism; Taurine and hypotaurine metabolism; Selenocompound metabolism; Cyanoamino acid metabolism; D-Amino acid metabolism; Glutathione metabolism; Starch and sucrose metabolism; Other glycan degradation; Amino sugar and nucleotide sugar metabolism; Streptomycin biosynthesis; Polyketide sugar unit biosynthesis; Acarbose and validamycin biosynthesis; Lipopolysaccharide biosynthesis; O-Antigen nucleotide sugar biosynthesis; O-Antigen repeat unit biosynthesis; Exopolysaccharide biosynthesis; Peptidoglycan biosynthesis; Teichoic acid biosynthesis; Glycerolipid metabolism; Inositol phosphate metabolism; Glycerophospholipid metabolism; alpha-Linolenic acid metabolism; Sphingolipid metabolism; Pyruvate metabolism; Chloroalkane and chloroalkene degradation; Naphthalene degradation; Aminobenzoate degradation; Glyoxylate and dicarboxylate metabolism; Nitrotoluene degradation; Propanoate metabolism; Styrene degradation; Butanoate metabolism; C5-Branched dibasic acid metabolism; One carbon pool by folate; Methane metabolism; Carbon fixation by Calvin cycle; Other carbon fixation pathways; Thiamine metabolism; Riboflavin metabolism; Vitamin B6 metabolism; Nicotinate and nicotinamide metabolism; Pantothenate and CoA biosynthesis; Biotin metabolism; Lipoic acid metabolism; Folate biosynthesis; Porphyrin metabolism; Terpenoid backbone biosynthesis; Carotenoid biosynthesis; Pinene, camphor and geraniol degradation; Nitrogen metabolism; Sulfur metabolism; Caprolactam degradation; Degradation of flavonoids; Biosynthesis of various plant secondary metabolites; Biosynthesis of unsaturated fatty acids
